One subsystem of bin8.mdl (vicru93/Community-scale-metabolic-modelling-in-AD), a genome-scale metabolic model of an organism or community that the file does not name: 5 reactions and 6 genes.
The model file names no subsystems; reactions are grouped by the subsystem or pathway that their identifiers have in BiGG, VMH, KEGG or MetaCyc, so a group may be only a fragment of its pathway.

- UDP-N-acetylglucosamine + MurAc(oyl-L-Ala-D-gamma-Glu-L-Lys-D-Ala-D-Ala)-diphospho- undecaprenol <=> UDP + Undecaprenyl-diphospho-N-acetylmuramoyl-(N-acetylglucosamine)-L-alanyl-gamma-D-glutamyl-L-lysyl-D-alanyl-D-alanine in the cytosol. UDP-N-acetyl-D-glucosamine:N-acetyl-alpha-D-muramyl(oyl-L-Ala-gamma-D-Glu-L-Lys-D-Ala-D-Ala)-diphosphoundecaprenol 4-beta-N-acetylglucosaminlytransferase (EC 2.4.1.227), encoded by bin8_SPAdes_re-assembly_contigs.fa_assembly.RAST.CDS.841 and bin8_SPAdes_re-assembly_contigs.fa_assembly.RAST.CDS.841_mRNA.
- ATP + Ala-Ala + UDP-N-acetylmuramoyl-L-alanyl-gamma-D-glutamyl-L-lysine => ADP + Phosphate + H+ + UDPMurAc(oyl-L-Ala-D-gamma-Glu-L-Lys-D-Ala-D-Ala) in the cytosol. UDP-N-acetylmuramoyl-L-alanyl-D-glutamyl-L-lysine:alanyl-D-alanine (EC 6.3.2.10), encoded by bin8_SPAdes_re-assembly_contigs.fa_assembly.RAST.CDS.979 and bin8_SPAdes_re-assembly_contigs.fa_assembly.RAST.CDS.979_mRNA.
- H2O + Bactoprenyl diphosphate => Phosphate + 2 H+ + Undecaprenylphosphate in the cytosol. Undecaprenyl-diphosphate phosphohydrolase (EC 3.6.1.27), encoded by bin8_SPAdes_re-assembly_contigs.fa_assembly.RAST.CDS.1031_mRNA and bin8_SPAdes_re-assembly_contigs.fa_assembly.RAST.CDS.1031.
- Undecaprenylphosphate + UDP-N-acetylmuramoyl-L-alanyl-D-glutamyl-6-carboxy-L-lysyl-D-alanyl- D-alanine => UMP + Undecaprenyl-diphospho-N-acetylmuramoyl-L-alanyl-D-glutamyl-meso-2-6-diaminopimeloyl-D-alanyl-D-alanine in the cytosol. UDP-N-acetylmuramoyl-L-alanyl-gamma-D-glutamyl-meso-2,6-diaminopimeloyl-D-alanyl-D-alanine:undecaprenyl-phosphate phospho-N-acetylmuramoyl-pentapeptide-transferase (EC 2.7.8.13), no gene assigned.
- UDP-N-acetylglucosamine + Undecaprenyl-diphospho-N-acetylmuramoyl-L-alanyl-D-glutamyl-meso-2-6-diaminopimeloyl-D-alanyl-D-alanine <=> UDP + Undecaprenyl-diphospho-N-acetylmuramoyl--N-acetylglucosamine-L-ala-D-glu-meso-2-6-diaminopimeloyl-D-ala-D-ala in the cytosol. UDP-N-acetyl-D-glucosamine:undecaprenyl-diphospho-N-acetylmuramoyl-L-alanyl-gamma-D-glutamyl-meso-2,6-diaminopimeloyl-D-alanyl-D-alanine 4-beta-N-acetylglucosaminlytransferase (EC 2.4.1.227), encoded by bin8_SPAdes_re-assembly_contigs.fa_assembly.RAST.CDS.841 and bin8_SPAdes_re-assembly_contigs.fa_assembly.RAST.CDS.841_mRNA.

Genes: bin8_SPAdes_re-assembly_contigs.fa_assembly.RAST.CDS.841, bin8_SPAdes_re-assembly_contigs.fa_assembly.RAST.CDS.841_mRNA, bin8_SPAdes_re-assembly_contigs.fa_assembly.RAST.CDS.979, bin8_SPAdes_re-assembly_contigs.fa_assembly.RAST.CDS.979_mRNA, bin8_SPAdes_re-assembly_contigs.fa_assembly.RAST.CDS.1031_mRNA, bin8_SPAdes_re-assembly_contigs.fa_assembly.RAST.CDS.1031

Subsystem: Peptidoglycan biosynthesis